aspirin triggered resolvin D biosynthesis in Enterobacter hormaechei
Subsystem of Enterobacter-Hormaechei (paromita98/RECONSTRUCTION-OF-GENOME-SCALE-METABOLIC-MODEL), a genome-scale metabolic model of Enterobacter hormaechei. It holds 25 reactions and 1 gene.

reaction | equation | compartment | EC | gene rule | PMID
rxn05965_c0: Phosphatidylcholine 2-acylhydrolase | H2O + Lecithin <=> H+ + Carboxylic acid + 2-Lysolecithin | cytosol | 3.1.1.4 | NZ_CP035385_1_196952_197818 | -
rxn07256_c0: Plasmenylethanolamine 2-acylhydrolase | H2O + Plasmenylethanolamine <=> H+ + Carboxylic acid + 1-Alkenylglycerophosphoethanolamine | cytosol | 3.1.1.4 | NZ_CP035385_1_196952_197818 | -
rxn07264_c0: Plasmanylcholine 2-acylhydrolase | H2O + 1-Radyl-2-acyl-sn-glycero-3-phosphocholine <=> H+ + Carboxylic acid + 1-Alkyl-sn-glycero-3-phosphocholine | cytosol | 3.1.1.4 | NZ_CP035385_1_196952_197818 | -
rxn11977_c0: Plasmenylcholine 2-acylhydrolase | H2O + Plasmenylcholine <=> H+ + Carboxylic acid + 1-Alkenylglycerophosphocholine | cytosol | 3.1.1.4 | NZ_CP035385_1_196952_197818 | -
rxn06312_c0: Plasmenylcholine 2-acylhydrolase | H2O + Plasmenylcholine <=> H+ + 1-Alkenylglycerophosphocholine + Alkanate | cytosol | 3.1.1.4 | NZ_CP035385_1_196952_197818 | -
rxn09144_c0: Phospholipase A2 (phosphatidate, n-C12:0) (periplasm) | H2O + 1,2-didodecanoyl-sn-glycerol 3-phosphate => 2 H+ + ddca + 1-dodecanoyl-sn-glycerol 3-phosphate | cytosol | 3.1.1.4 | NZ_CP035385_1_196952_197818 | -
rxn09145_c0: Phospholipase A2 (phosphatidate, n-C14:0) (periplasm) | H2O + 1,2-ditetradecanoyl-sn-glycerol 3-phosphate => 2 H+ + Myristic acid + 1-tetradecanoyl-sn-glycerol 3-phosphate | cytosol | 3.1.1.4 | NZ_CP035385_1_196952_197818 | -
rxn09146_c0: Phospholipase A2 (phosphatidate, n-C14:1) (periplasm) | H2O + 1,2-ditetradec-7-enoyl-sn-glycerol 3-phosphate => H+ + 1-tetradec-7-enoyl-sn-glycerol 3-phosphate + tetradecenoate | cytosol | 3.1.1.4 | NZ_CP035385_1_196952_197818 | -
rxn09147_c0: Phospholipase A2 (phosphatidate, n-C16:0) (periplasm) | H2O + 1,2-dihexadecanoyl-sn-glycerol 3-phosphate => H+ + Palmitate + 1-hexadecanoyl-sn-glycerol 3-phosphate | cytosol | 3.1.1.4 | NZ_CP035385_1_196952_197818 | -
rxn09148_c0: Phospholipase A2 (phosphatidate, n-C16:1) (periplasm) | H2O + 1,2-dihexadec-9-enoyl-sn-glycerol 3-phosphate => H+ + 1-hexadec-9-enoyl-sn-glycerol 3-phosphate + hexadecenoate | cytosol | 3.1.1.4 | NZ_CP035385_1_196952_197818 | -
rxn09149_c0: Phospholipase A2 (phosphatidate, n-C18:0) (periplasm) | H2O + 1,2-dioctadecanoyl-sn-glycerol 3-phosphate => 2 H+ + 1-octadecanoyl-sn-glycerol 3-phosphate + ocdca | cytosol | 3.1.1.4 | NZ_CP035385_1_196952_197818 | -
rxn09150_c0: Phospholipase A2 (phosphatidate, n-C18:1) (periplasm) | H2O + 1,2-dioctadec-11-enoyl-sn-glycerol 3-phosphate => H+ + 1-octadec-11-enoyl-sn-glycerol 3-phosphate + octadecenoate | cytosol | 3.1.1.4 | NZ_CP035385_1_196952_197818 | -
rxn09151_c0: Phospholipase A2 (phosphatidylethanolamine, n-C12:0) (periplasm) | H2O + phosphatidylethanolamine didodecanoyl => H+ + ddca + 1-Acyl-sn-glycero-3-phosphoethanolamine dodecanoyl | cytosol | 3.1.1.4 | NZ_CP035385_1_196952_197818 | -
rxn09152_c0: Phospholipase A2 (phosphatidylethanolamine, n-C14:0) (periplasm) | H2O + phosphatidylethanolamine ditetradecanoyl => H+ + Myristic acid + 1-Acyl-sn-glycero-3-phosphoethanolamine tetradecanoyl | cytosol | 3.1.1.4 | NZ_CP035385_1_196952_197818 | -
rxn09153_c0: Phospholipase A2 (phosphatidylethanolamine, n-C14:1) (periplasm) | H2O + phosphatidylethanolamine ditetradec-7-enoyl => H+ + tetradecenoate + 1-Acyl-sn-glycero-3-phosphoethanolamine tetradec-7-enoyl | cytosol | 3.1.1.4 | NZ_CP035385_1_196952_197818 | -
rxn09154_c0: Phospholipase A2 (phosphatidylethanolamine, n-C16:0) (periplasm) | H2O + phosphatidylethanolamine dihexadecanoyl => H+ + Palmitate + 1-Acyl-sn-glycero-3-phosphoethanolamine hexadecanoyl | cytosol | 3.1.1.4 | NZ_CP035385_1_196952_197818 | -
rxn09155_c0: Phospholipase A2 (phosphatidylethanolamine, n-C16:1) (periplasm) | H2O + phosphatidylethanolamine dihexadec-9enoyl => H+ + hexadecenoate + 1-Acyl-sn-glycero-3-phosphoethanolamine hexadec-9-enoyl | cytosol | 3.1.1.4 | NZ_CP035385_1_196952_197818 | -
rxn09157_c0: Phospholipase A2 (phosphatidylethanolamine, n-C18:1) (periplasm) | H2O + phosphatidylethanolamine dioctadec-11-enoyl => H+ + octadecenoate + L-2-Lysophosphatidylethanolamine | cytosol | 3.1.1.4 | NZ_CP035385_1_196952_197818 | -
rxn09158_c0: Phospholipase A2 (phosphatidylglycerol, n-C12:0) (periplasm) | H2O + Phosphatidylglycerol didodecanoyl => H+ + ddca + 1-Acyl-sn-glycero-3-phosphoglycerol dodecanoyl | cytosol | 3.1.1.4 | NZ_CP035385_1_196952_197818 | -
rxn09159_c0: Phospholipase A2 (phosphatidylglycerol, n-C14:0) (periplasm) | H2O + Phosphatidylglycerol ditetradecanoyl => H+ + Myristic acid + 1-Acyl-sn-glycero-3-phosphoglycerol tetradecanoyl | cytosol | 3.1.1.4 | NZ_CP035385_1_196952_197818 | -
rxn09160_c0: Phospholipase A2 (phosphatidylglycerol, n-C14:1) (periplasm) | H2O + Phosphatidylglycerol ditetradec-7-enoyl => H+ + tetradecenoate + 1-Acyl-sn-glycero-3-phosphoglycerol tetradec-7-enoyl | cytosol | 3.1.1.4 | NZ_CP035385_1_196952_197818 | -
rxn09161_c0: Phospholipase A2 (phosphatidylglycerol, n-C16:0) (periplasm) | H2O + Phosphatidylglycerol dihexadecanoyl => H+ + Palmitate + 1-Acyl-sn-glycero-3-phosphoglycerol hexadecanoyl | cytosol | 3.1.1.4 | NZ_CP035385_1_196952_197818 | -
rxn09162_c0: Phospholipase A2 (phosphatidylglycerol, n-C16:1) (periplasm) | H2O + Phosphatidylglycerol dihexadec-9-enoyl => H+ + hexadecenoate + 1-Acyl-sn-glycero-3-phosphoglycerol hexadec-9-enoyl | cytosol | 3.1.1.4 | NZ_CP035385_1_196952_197818 | -
rxn09163_c0: Phospholipase A2 (phosphatidylglycerol, n-C18:0) (periplasm) | H2O + Phosphatidylglycerol dioctadecanoyl => H+ + ocdca + 1-Acyl-sn-glycero-3-phosphoglycerol octadecanoyl | cytosol | 3.1.1.4 | NZ_CP035385_1_196952_197818 | -
rxn09164_c0: Phospholipase A2 (phosphatidylglycerol, n-C18:1) (periplasm) | H2O + Phosphatidylglycerol dioctadec-11-enoyl => H+ + octadecenoate + 1-Acyl-sn-glycero-3-phosphoglycerol octadec-11-enoyl | cytosol | 3.1.1.4 | NZ_CP035385_1_196952_197818 | -